One subsystem of Path2Models BMID000000141052, a genome-scale metabolic model of Escherichia coli (strain ATCC 55124 / KO11): 4 reactions and 7 genes.
The model assigns no subsystems; reactions are grouped by the KEGG pathway of their KEGG reaction, so a group may be only a fragment of its pathway. Arrows are two-way because the pipeline did not curate directions.

1. trans-3-Chloro-2-propene-1-ol:NAD+ oxidoreductase, EC 1.1.1.1
   H(+) + NADH(2-) + trans-3-Chloroallyl aldehyde ⇌ 3-chloroprop-2-en-1-ol + NAD(+)  (intracellular)
   Genes: EKO11_0136 or EKO11_2342 or EKO11_2613 or EKO11_2928 or EKO11_3486
   KEGG R05233

2. cis-3-chloro-2-propene-1-ol:NAD+ oxidoreductase, EC 1.1.1.1
   H(+) + NADH(2-) + cis-3-Chloroallyl aldehyde ⇌ cis-3-chloroprop-2-en-1-ol + NAD(+)  (intracellular)
   Genes: EKO11_0136 or EKO11_2342 or EKO11_2613 or EKO11_2928 or EKO11_3486
   KEGG R05234

3. toluene dioxygenase, EC 1.14.12.11
   4 H(+) + 3 Cl(-) + glyoxylate + NAD(+) ⇌ H(+) + NADH(2-) + trichloroethene + H2O + dioxygen  (intracellular)
   Genes: EKO11_1191 or EKO11_1193
   KEGG R09151

4. toluene dioxygenase, EC 1.14.12.11
   5 H(+) + 2 formate + 3 Cl(-) + NAD(+) ⇌ H(+) + NADH(2-) + trichloroethene + 2 H2O + dioxygen  (intracellular)
   Genes: EKO11_1191 or EKO11_1193
   KEGG R09152

Subsystem: Chloroalkane and chloroalkene degradation